One subsystem of Generated by homology with MetaCyc database (JunGeng/Microbiota-D3), a genome-scale metabolic model of Enterococcus faecalis V583: 5 reactions and 6 genes.

1. dihydroorotase;dihydrooratase, EC 3.5.2.3
   (S)-dihydroorotate + H2O ⇌ N-carbamoyl-L-aspartate + H+  (system)
   Genes: NP_815424.1
   Rhea 24299; KEGG R01993

2. aspartate carbamoyltransferase;aspartate transcarbamylase, EC 2.1.3.2
   carbamoyl phosphate + L-aspartate ⇌ N-carbamoyl-L-aspartate + H+ + phosphate  (system)
   Genes: NP_815425.1
   Rhea 20016; KEGG R01397

3. carbamoyl phosphate synthase;carbamoyl-phosphate synthetase;carbamoyl phosphate synthetase;glutamine-dependent carbamoyl-phosphate synthase;carbamoyl-phosphate synthase (glutamine-hydrolysing), EC 6.3.5.5
   2 ATP + L-glutamine + hydrogencarbonate + H2O → 2 ADP + carbamoyl phosphate + L-glutamate + 2 H+ + phosphate  (system)
   Genes: NP_815422.1 or NP_815423.1
   Rhea 18634; KEGG R00575

4. orotidine-5'-phosphate decarboxylase;orotidine 5'-phosphate decarboxylase, EC 4.1.1.23
   orotidine 5'-phosphate + H+ → CO2 + UMP  (system)
   Genes: NP_815419.1
   Rhea 11597; KEGG R00965

5. orotate phosphoribosyltransferase, EC 2.4.2.10
   orotidine 5'-phosphate + diphosphate ⇌ orotate + 5-phospho-alpha-D-ribose 1-diphosphate  (system)
   Genes: NP_815418.1
   Rhea 10383; KEGG R01870

Subsystem: UMP biosynthesis I